Roseibacterium-elongatum (paromita98/RECONSTRUCTION-OF-GENOME-SCALE-METABOLIC-MODEL): beta-alanine degradation II
Organism: Roseicyclus elongatus
5 reactions and 2 genes.

reaction | equation | compartment | EC | gene rule | PMID
rxn00501_c0: 3-Oxopropanoate:NAD+ oxidoreductase (decarboxylating, CoA-acetylating) | NAD + CoA + 3-Oxopropanoate -> CO2 + NADH + Acetyl-CoA | cytosol | 1.2.1.18 | NZ_CP004372_1_2980606_2982090 | -
rxn00502_c0: 3-Oxopropanoate:NADP+ oxidoreductase (decarboxylating, CoA-acetylating) | NADP + CoA + 3-Oxopropanoate -> CO2 + NADPH + Acetyl-CoA | cytosol | 1.2.1.18 | NZ_CP004372_1_2980606_2982090 | -
rxn00532_c0: 3-oxopropanoate:NADP+ oxidoreductase (CoA-malonylating) | NADP + CoA + 3-Oxopropanoate <-> H+ + NADPH + Malonyl-CoA | cytosol | 1.2.1.18 | NZ_CP004372_1_2980606_2982090 | -
rxn00656_c0: L-Alanine:3-oxopropanoate aminotransferase | L-Alanine + 3-Oxopropanoate <-> Pyruvate + beta-Alanine | cytosol | 2.6.1.18 | NZ_CP004372_1_3240698_3239409 | -
rxn02925_c0: L-Alanine:3-oxopropanoate aminotransferase | L-Alanine + 3-Oxo-2-methylpropanoate <-> Pyruvate + L-3-Amino-isobutyrate | cytosol | 2.6.1.18 | NZ_CP004372_1_3240698_3239409 | -

Genes: NZ_CP004372_1_2980606_2982090, NZ_CP004372_1_3240698_3239409